One subsystem of Generated by homology with MetaCyc database (JunGeng/Microbiota-D3), a genome-scale metabolic model of [Ruminococcus] lactaris ATCC 29176: 10 reactions and 13 genes.

1. L-lactate dehydrogenase, EC 1.1.1.27
   (S)-lactate + NAD+ <=> NADH + H+ + pyruvate  (system)
   Genes: NQ541_RS11220 [WP_005608655.1] or NQ541_RS04165 [WP_005613059.1]

2. glucokinase;alpha-D-glucopyranose 6-kinase;ATP:D-glucose 6-phosphotransferase;hexokinase, EC 2.7.1.1, 2.7.1.2
   ATP + D-Glucose => ADP + D-glucose-6-phosphate + H+  (system)
   Genes: NQ541_RS08205 [WP_023922782.1]

3. phosphohexose isomerase;phosphoglucose isomerase;glucose-6-phosphate isomerase;Glucose-6-phosphate isomerase;glucose 6-phosphate isomerase, EC 5.3.1.9
   D-glucose-6-phosphate <=> beta-D-fructofuranose 6-phosphate  (system)
   Genes: NQ541_RS00355 [WP_005608587.1]

4. glyceraldehyde-3-phosphate dehydrogenase;NAD-dependent glyceraldehyde-3-phosphate dehydrogenase;NAD+-dependent glyceraldehyde-3-phosphate dehydrogenase;glyceraldehyde 3-phosphate dehydrogenase, EC 1.2.1.12
   D-glyceraldehyde 3-phosphate + NAD+ + phosphate <=> 3-phospho-D-glyceroyl-phosphate + NADH + H+  (system)
   Genes: gap [WP_005609211.1]

5. phosphoglycerate kinase;3-phosphoglycerate kinase, EC 2.7.2.3
   ATP + 3-phospho-D-glycerate <=> ADP + 3-phospho-D-glyceroyl-phosphate  (system)
   Genes: NQ541_RS07240 [WP_005609212.1]

6. fructokinase;ATP:D-fructose 6-phosphotransferase;manno(fructo)kinase, EC 2.7.1.4
   ATP + beta-D-fructofuranose => ADP + beta-D-fructofuranose 6-phosphate + H+  (system)
   Genes: WP_005608424.1 or NQ541_RS00585 [WP_005611430.1]

7. enolase;phosphoglycerate enolase;phosphopyruvate hydratase, EC 4.2.1.11
   2-phospho-D-glycerate <=> phosphoenolpyruvate + H2O  (system)
   Genes: eno [WP_005609157.1] or WP_005612618.1

8. pyruvate kinase, EC 2.7.1.40
   ADP + phosphoenolpyruvate + H+ => ATP + pyruvate  (system)
   Genes: pyk [WP_005610234.1]

9. ribulose-phosphate 3-epimerase;ribulose phosphate 3-epimerase;pentose-5-phosphate 3-epimerase, EC 5.1.3.1
   D-ribulose 5-phosphate <=> D-xylulose 5-phosphate  (system)
   Genes: rpe [WP_005610673.1]

10. phosphate acetyltransferase;phosphotransacetylase, EC 2.3.1.8
   acetyl-CoA + phosphate <=> acetyl phosphate + CoA  (system)
   Genes: pta [WP_005611867.1]

Genes: NQ541_RS11220, NQ541_RS04165, NQ541_RS08205, gap, WP_005608424.1, NQ541_RS00585, eno, WP_005612618.1, rpe, NQ541_RS07240, pta, NQ541_RS00355, pyk

Subsystem: heterolactic fermentation